AGORA2 Thermus scotoductus KI2: Fructose and mannose metabolism
Organism: Thermus scotoductus KI2
5 reactions and 8 genes.

1. D-Fructose 1-Phosphate D-Glyceraldehyde-3-Phosphate-Lyase, EC 4.1.2.13
   D-Fructose 1-phosphate <=> Dihydroxyacetone phosphate + D-Glyceraldehyde  (cytosol)
   Genes: N686_RS06445 or N686_RS06500
   Rhea 30854; KEGG R02568; MetaNetX MNXR99460

2. Mannose-6-Phosphate Isomerase, EC 5.3.1.8
   D-Mannose 6-phosphate <=> D-Fructose 6-phosphate  (cytosol)
   Genes: N686_RS06685 or N686_RS06435
   KEGG R01819; MetaNetX MNXR101382

3. Alpha-galactosidase (EC 3.2.1.22)
   Water + mannotriose (beta-1,4) <=> D-Galactose + Melibiose  (cytosol)
   Genes: N686_RS06060
   MetaNetX MNXR79744

4. D-Sorbitol Dehydrogenase (D-Fructose Producing), EC 1.1.1.14, 1.1.1.15
   Nicotinamide adenine dinucleotide + D-glucitol => D-Fructose + proton + Nicotinamide adenine dinucleotide - reduced  (cytosol)
   Genes: N686_RS05325
   KEGG R00875; MetaNetX MNXR104283

5. Hexokinase (D-Fructose:ATP), EC 2.7.1.1, 2.7.1.4
   ATP + D-Fructose => ADP + D-Fructose 6-phosphate + proton  (cytosol)
   Genes: N686_RS05465 or N686_RS09355
   KEGG R00867; MetaNetX MNXR100614

Genes: N686_RS06445, N686_RS06500, N686_RS05465, N686_RS09355, N686_RS06685, N686_RS06435, N686_RS06060, N686_RS05325